A KEGG organism pathway
Organism: Bisgaardia hudsonensis (Prokaryotes > Bacteria > other Gammaproteobacteria > Bisgaardia)
Derived from the reference map by orthology, which does not show that the pathway is active here.

Reaction sequence 1:
(1) beta-D-Glucose 6-phosphate <=> D-Glucono-1,5-lactone 6-phosphate. beta-D-Glucose 6-phosphate + NADP+ <=> D-Glucono-1,5-lactone 6-phosphate + NADPH + H+ (R02736, EC 1.1.1.363, 1.1.1.49). Catalysed by glucose-6-phosphate 1-dehydrogenase: A6A11_08835. Alternatively: beta-D-Glucose 6-phosphate + NAD+ <=> D-Glucono-1,5-lactone 6-phosphate + NADH + H+ (R10907, EC 1.1.1.363). Catalysed by glucose-6-phosphate 1-dehydrogenase: A6A11_08835.
(2) D-Glucono-1,5-lactone 6-phosphate <=> 6-Phospho-D-gluconate. D-Glucono-1,5-lactone 6-phosphate + H2O <=> 6-Phospho-D-gluconate (R02035, EC 3.1.1.31). Catalysed by 6-phosphogluconolactonase: A6A11_08840.
(3) 6-Phospho-D-gluconate <=> D-Ribulose 5-phosphate. 6-Phospho-D-gluconate + NADP+ <=> D-Ribulose 5-phosphate + CO2 + NADPH + H+ (R01528, EC 1.1.1.44). Catalysed by 6-phosphogluconate dehydrogenase: A6A11_08855. Alternatively: 6-Phospho-D-gluconate + NAD+ <=> D-Ribulose 5-phosphate + CO2 + NADH + H+ (R10221, EC 1.1.1.343). Catalysed by 6-phosphogluconate dehydrogenase: A6A11_08855.
(4) D-Ribulose 5-phosphate <=> D-Xylulose 5-phosphate (R01529, EC 5.1.3.1). Catalysed by ribulose-phosphate 3-epimerase: A6A11_01660.
(5) From the product of step 3: D-Ribulose 5-phosphate <=> D-Ribose 5-phosphate. D-Ribose 5-phosphate <=> D-Ribulose 5-phosphate (R01056, EC 5.3.1.6). Catalysed by ribose 5-phosphate isomerase A: A6A11_08360.
(6) D-Ribose 5-phosphate + D-Xylulose 5-phosphate <=> Sedoheptulose 7-phosphate + D-Glyceraldehyde 3-phosphate. Sedoheptulose 7-phosphate + D-Glyceraldehyde 3-phosphate <=> D-Ribose 5-phosphate + D-Xylulose 5-phosphate (R01641, EC 2.2.1.1). Catalysed by transketolase: A6A11_09010.
(7) Sedoheptulose 7-phosphate + D-Glyceraldehyde 3-phosphate <=> D-Erythrose 4-phosphate + D-Fructose 6-phosphate (R08575, EC 2.2.1.2). Catalysed by transaldolase: A6A11_01290.
(8) D-Erythrose 4-phosphate + D-Xylulose 5-phosphate <=> D-Fructose 6-phosphate + D-Glyceraldehyde 3-phosphate. D-Fructose 6-phosphate + D-Glyceraldehyde 3-phosphate <=> D-Erythrose 4-phosphate + D-Xylulose 5-phosphate (R01067, EC 2.2.1.1). Catalysed by transketolase: A6A11_09010.
(9) D-Fructose 6-phosphate <=> alpha-D-Glucose 6-phosphate. alpha-D-Glucose 6-phosphate <=> D-Fructose 6-phosphate (R13199, EC 5.3.1.9). Catalysed by glucose-6-phosphate isomerase: A6A11_06225.
(10) alpha-D-Glucose 6-phosphate <=> beta-D-Glucose 6-phosphate (R02739, EC 5.1.3.15, 5.3.1.9). Catalysed by glucose-6-phosphate 1-epimerase: A6A11_05870; glucose-6-phosphate isomerase: A6A11_06225.

Reaction sequence 2:
(1) Ascorbate <=> L-Ascorbate 6-phosphate. Protein N(pi)-phospho-L-histidine + Ascorbate <=> Protein histidine + L-Ascorbate 6-phosphate (R07671, EC 2.7.1.194). Catalysed by ascorbate PTS system EIIA or EIIAB component: A6A11_00310; ascorbate PTS system EIIB component: A6A11_00305.
(2) L-Ascorbate 6-phosphate <=> 3-Dehydro-L-gulonate 6-phosphate. L-Ascorbate 6-phosphate + H2O <=> 3-Dehydro-L-gulonate 6-phosphate (R07677, EC 3.1.1.-). Catalysed by L-ascorbate 6-phosphate lactonase: A6A11_00300.
(3) 3-Dehydro-L-gulonate 6-phosphate <=> L-Xylulose 5-phosphate. 3-Dehydro-L-gulonate 6-phosphate + H+ <=> L-Xylulose 5-phosphate + CO2 (R07125, EC 4.1.1.85). Catalysed by 3-dehydro-L-gulonate-6-phosphate decarboxylase: ulaD (A6A11_00315), ulaD (A6A11_09015).
(4) L-Xylulose 5-phosphate <=> L-Ribulose 5-phosphate. L-Ribulose 5-phosphate <=> L-Xylulose 5-phosphate (R03244, EC 5.1.3.22). Catalysed by L-ribulose-5-phosphate 3-epimerase: A6A11_00290, A6A11_09025.
(5) L-Ribulose 5-phosphate <=> D-Xylulose 5-phosphate (R05850, EC 5.1.3.4). Catalysed by L-ribulose-5-phosphate 4-epimerase: A6A11_00285, A6A11_09020.

Reaction sequence 3:
(1) Acetyl-CoA <=> Acetyl phosphate. Acetyl-CoA + Orthophosphate <=> CoA + Acetyl phosphate (R00230, EC 2.3.1.8). Catalysed by phosphate acetyltransferase: A6A11_05840.
(2) Acetyl phosphate <=> Acetate. ATP + Acetate <=> ADP + Acetyl phosphate (R00315, EC 2.7.2.1). Catalysed by acetate kinase: A6A11_05835.

Reaction sequence 4 (genes listed for only part of it):
(1) CO2 + D-Ribulose 1,5-bisphosphate <=> 3-Phospho-D-glycerate. Reaction R00024. No gene is listed for this step.
(2) 3-Phospho-D-glycerate <=> 3-Phospho-D-glyceroyl phosphate. ATP + 3-Phospho-D-glycerate <=> ADP + 3-Phospho-D-glyceroyl phosphate (R01512, EC 2.7.2.3). Catalysed by phosphoglycerate kinase: A6A11_00515.
(3) 3-Phospho-D-glyceroyl phosphate <=> D-Glyceraldehyde 3-phosphate. D-Glyceraldehyde 3-phosphate + Orthophosphate + NAD+ <=> 3-Phospho-D-glyceroyl phosphate + NADH + H+ (R01061, EC 1.2.1.12). Catalysed by glyceraldehyde 3-phosphate dehydrogenase (phosphorylating): A6A11_08055.
(4) D-Glyceraldehyde 3-phosphate <=> Glycerone phosphate (R01015, EC 5.3.1.1). Catalysed by triosephosphate isomerase (TIM): A6A11_08600.
(5) D-Glyceraldehyde 3-phosphate + Glycerone phosphate <=> D-Fructose 1,6-bisphosphate. D-Fructose 1,6-bisphosphate <=> Glycerone phosphate + D-Glyceraldehyde 3-phosphate (R01068, EC 4.1.2.13). Catalysed by fructose-bisphosphate aldolase, class II: A6A11_00520.
(6) D-Fructose 1,6-bisphosphate <=> D-Fructose 6-phosphate. D-Fructose 1,6-bisphosphate + H2O <=> D-Fructose 6-phosphate + Orthophosphate (R00762, EC 3.1.3.11). Catalysed by fructose-1,6-bisphosphatase II: A6A11_00265; fructose-1,6-bisphosphatase I: A6A11_02445.
(7) D-Fructose 6-phosphate + D-Glyceraldehyde 3-phosphate <=> D-Erythrose 4-phosphate + D-Xylulose 5-phosphate. Reaction R01067 (A6A11_09010), as in step 8 of reaction sequence 1.
(8) D-Erythrose 4-phosphate + Glycerone phosphate <=> Sedoheptulose 1,7-bisphosphate. Sedoheptulose 1,7-bisphosphate <=> Glycerone phosphate + D-Erythrose 4-phosphate (R01829, EC 4.1.2.13). Catalysed by fructose-bisphosphate aldolase, class II: A6A11_00520.
(9) From the product of step 7: D-Erythrose 4-phosphate + D-Fructose 6-phosphate <=> Sedoheptulose 7-phosphate + D-Glyceraldehyde 3-phosphate. Reaction R08575 (A6A11_01290), as in step 7 of reaction sequence 1.
(10) From the product of step 8: Sedoheptulose 1,7-bisphosphate <=> Sedoheptulose 7-phosphate. Reaction R01845. No gene is listed for this step.
(11) Sedoheptulose 7-phosphate + D-Glyceraldehyde 3-phosphate <=> D-Ribose 5-phosphate + D-Xylulose 5-phosphate. Reaction R01641 (A6A11_09010), as in step 6 of reaction sequence 1.
(12) D-Ribose 5-phosphate <=> D-Ribulose 5-phosphate. Reaction R01056 (A6A11_08360), as in step 5 of reaction sequence 1.
(13) From the product of step 11: D-Xylulose 5-phosphate <=> D-Ribulose 5-phosphate. Reaction R01529 (A6A11_01660), as in step 4 of reaction sequence 1.
(14) D-Ribulose 5-phosphate <=> D-Ribulose 1,5-bisphosphate. Reaction R01523. No gene is listed for this step.

Reaction sequence 5 (genes listed for only part of it):
(1) L-Aspartate <=> 4-Phospho-L-aspartate. ATP + L-Aspartate <=> ADP + 4-Phospho-L-aspartate (R00480, EC 2.7.2.4). Catalysed by aspartate kinase: A6A11_02880; bifunctional aspartokinase / homoserine dehydrogenase 1: A6A11_06815.
(2) 4-Phospho-L-aspartate <=> L-Aspartate 4-semialdehyde. L-Aspartate 4-semialdehyde + Orthophosphate + NADP+ <=> 4-Phospho-L-aspartate + NADPH + H+ (R02291, EC 1.2.1.11). Catalysed by aspartate-semialdehyde dehydrogenase: A6A11_08860.
(3) L-Aspartate 4-semialdehyde <=> L-2,4-Diaminobutanoate. L-Glutamate + L-Aspartate 4-semialdehyde <=> 2-Oxoglutarate + L-2,4-Diaminobutanoate (R06977, EC 2.6.1.76). Catalysed by diaminobutyrate-2-oxoglutarate transaminase: A6A11_02465.
(4) L-2,4-Diaminobutanoate <=> N(gamma)-Acetyldiaminobutyrate. Reaction R06978. No gene is listed for this step.
(5) N(gamma)-Acetyldiaminobutyrate <=> Ectoine. Reaction R06979. No gene is listed for this step.

Reaction sequence 6:
(1) Nitrate => Nitrite. Nitrite + Acceptor + H2O <=> Nitrate + Reduced acceptor (R00798, EC 1.7.99.-). Catalysed by nitrate reductase (cytochrome): A6A11_09110; nitrate reductase (cytochrome), electron transfer subunit: A6A11_09125. Alternatively: 2 Ferrocytochrome + Nitrate <=> 2 Ferricytochrome + Nitrite + H2O (R03071, EC 1.9.6.1). Catalysed by nitrate reductase (cytochrome): A6A11_09110.
(2) Nitrite <=> Ammonia. Ammonia + 2 H2O + 6 Ferricytochrome c <=> Nitrite + 6 Ferrocytochrome c + 6 H+ (R05712, EC 1.7.2.2). Catalysed by nitrite reductase (cytochrome c-552): nitrite reductase (cytochrome (A6A11_07550).

Further reactions:
  Acetyl-CoA <=> Malonyl-CoA. ATP + Acetyl-CoA + HCO3- <=> ADP + Orthophosphate + Malonyl-CoA (R00742, EC 6.4.1.2). Catalysed by acetyl-CoA carboxylase, biotin carboxylase subunit: A6A11_08440; acetyl-CoA carboxylase carboxyl transferase subunit alpha: A6A11_04745; acetyl-CoA carboxylase carboxyl transferase subunit beta: A6A11_05205; acetyl-CoA carboxylase biotin carboxyl carrier protein: A6A11_08445.
  Propenoyl-CoA <=> Propanoyl-CoA. Propanoyl-CoA + NADP+ <=> Propenoyl-CoA + NADPH + H+ (R00919, EC 1.3.1.-). Catalysed by acrylyl-CoA reductase (NADPH): A6A11_05445.
  Succinate <=> Fumarate. Quinone + Succinate <=> Hydroquinone + Fumarate (R02164, EC 1.3.5.1). Catalysed by succinate dehydrogenase flavoprotein subunit: A6A11_03595; succinate dehydrogenase iron-sulfur subunit: A6A11_03600; succinate dehydrogenase subunit C: A6A11_03605; succinate dehydrogenase subunit D: A6A11_03610.
  Fumarate <=> (S)-Malate. (S)-Malate <=> Fumarate + H2O (R01082, EC 4.2.1.2). Catalysed by fumarate hydratase, class II: A6A11_04005.
  Oxaloacetate <=> (S)-Malate. (S)-Malate + NAD+ <=> Oxaloacetate + NADH + H+ (R00342, EC 1.1.1.37). Catalysed by malate dehydrogenase: A6A11_06310.
  Succinate <=> Succinyl-CoA. ATP + Succinate + CoA <=> ADP + Orthophosphate + Succinyl-CoA (R00405, EC 6.2.1.5). Catalysed by succinyl-CoA synthetase alpha subunit: A6A11_04395; succinyl-CoA synthetase beta subunit: A6A11_04390.
  2-Oxoglutarate <=> Isocitrate. Isocitrate + NADP+ <=> 2-Oxoglutarate + CO2 + NADPH + H+ (R00267, EC 1.1.1.42). Catalysed by isocitrate dehydrogenase: A6A11_01185.
  Isocitrate <=> cis-Aconitate. Isocitrate <=> cis-Aconitate + H2O (R01900, EC 4.2.1.3). Catalysed by aconitate hydratase 2 / 2-methylisocitrate dehydratase: A6A11_03350.
  cis-Aconitate <=> Citrate. Citrate <=> cis-Aconitate + H2O (R01325, EC 4.2.1.3). Catalysed by aconitate hydratase 2 / 2-methylisocitrate dehydratase: A6A11_03350.
  Oxaloacetate + Acetyl-CoA <=> Citrate. Citrate + CoA <=> Acetyl-CoA + H2O + Oxaloacetate (R00351, EC 2.3.3.1). Catalysed by citrate synthase: A6A11_06410.
  Isocitrate <=> Oxalosuccinate. Isocitrate + NADP+ <=> Oxalosuccinate + NADPH + H+ (R01899, EC 1.1.1.42). Catalysed by isocitrate dehydrogenase: A6A11_01185.
  Oxalosuccinate <=> 2-Oxoglutarate. Oxalosuccinate <=> 2-Oxoglutarate + CO2 (R00268, EC 1.1.1.42). Catalysed by isocitrate dehydrogenase: A6A11_01185.
  2-Oxoglutarate <=> L-Glutamate. L-Glutamate + NADP+ + H2O <=> 2-Oxoglutarate + Ammonia + NADPH + H+ (R00248, EC 1.4.1.4). Catalysed by glutamate dehydrogenase (NADP+): A6A11_01530.
  (R)-2-Hydroxyglutarate <=> 2-Oxoglutarate (R13036, EC 1.1.-.-). Catalysed by (R)-2-hydroxyglutarate dehydrogenase: A6A11_06145.
  Glycine <=> L-Serine. 5,10-Methylenetetrahydrofolate + Glycine + H2O <=> Tetrahydrofolate + L-Serine (R00945, EC 2.1.2.1). Catalysed by glycine hydroxymethyltransferase: glyA (A6A11_07400).
  Hydroxypyruvate <=> D-Glycerate. D-Glycerate + NAD+ <=> Hydroxypyruvate + NADH + H+ (R01388, EC 1.1.1.29). Catalysed by glycerate dehydrogenase: A6A11_06260.
  D-Glycerate <=> 2-Phospho-D-glycerate. D-Glycerate + ATP <=> 2-Phospho-D-glycerate + ADP (R08572, EC 2.7.1.165). Catalysed by glycerate 2-kinase: A6A11_03285.
  2-Phospho-D-glycerate <=> Phosphoenolpyruvate. 2-Phospho-D-glycerate <=> Phosphoenolpyruvate + H2O (R00658, EC 4.2.1.11). Catalysed by enolase 1/2/3: A6A11_08375.
  10-Formyltetrahydrofolate <=> 5,10-Methenyltetrahydrofolate. 5,10-Methenyltetrahydrofolate + H2O <=> 10-Formyltetrahydrofolate + H+ (R01655, EC 3.5.4.9). Catalysed by methylenetetrahydrofolate dehydrogenase (NADP+) / methenyltetrahydrofolate cyclohydrolase: A6A11_03040.
  5,10-Methenyltetrahydrofolate <=> 5,10-Methylenetetrahydrofolate. 5,10-Methylenetetrahydrofolate + NADP+ <=> 5,10-Methenyltetrahydrofolate + NADPH (R01220, EC 1.5.1.5). Catalysed by methylenetetrahydrofolate dehydrogenase (NADP+) / methenyltetrahydrofolate cyclohydrolase: A6A11_03040.
  5,10-Methylenetetrahydrofolate <=> 5-Methyltetrahydrofolate. 5-Methyltetrahydrofolate + NAD+ <=> 5,10-Methylenetetrahydrofolate + NADH + H+ (R07168, EC 1.5.1.54). Catalysed by methylenetetrahydrofolate reductase (NADH): A6A11_08795.
  (2R)-3-Sulfolactate <=> 3-Sulfopyruvate. (2R)-3-Sulfolactate + NAD+ <=> 3-Sulfopyruvate + NADH + H+ (R07136, EC 1.1.1.37). Catalysed by malate dehydrogenase: A6A11_06310.
  2-Dehydro-3-deoxy-6-phospho-D-gluconate <=> Pyruvate + D-Glyceraldehyde 3-phosphate. 2-Dehydro-3-deoxy-6-phospho-D-gluconate <=> D-Glyceraldehyde 3-phosphate + Pyruvate (R05605, EC 4.1.2.14). Catalysed by 2-dehydro-3-deoxyphosphogluconate aldolase / (4S)-4-hydroxy-2-oxoglutarate aldolase: A6A11_03540.
  3-Oxopropanoate <=> Acetyl-CoA. 3-Oxopropanoate + CoA + NAD+ <=> Acetyl-CoA + CO2 + NADH + H+ (R00705, EC 1.2.1.18, 1.2.1.27). Catalysed by malonate-semialdehyde dehydrogenase (acetylating) / methylmalonate-semialdehyde dehydrogenase: A6A11_03070.
  3-Oxopropanoate <=> Acetyl-CoA. 3-Oxopropanoate + CoA + NADP+ <=> Acetyl-CoA + CO2 + NADPH + H+ (R00706, EC 1.2.1.18). Catalysed by malonate-semialdehyde dehydrogenase (acetylating) / methylmalonate-semialdehyde dehydrogenase: A6A11_03070.
  D-Fructose 6-phosphate <=> D-Fructose 1,6-bisphosphate. ATP + D-Fructose 6-phosphate <=> ADP + D-Fructose 1,6-bisphosphate (R00756, EC 2.7.1.11). Catalysed by 6-phosphofructokinase 1: A6A11_08245.
  Oxaloacetate <=> Phosphoenolpyruvate. ATP + Oxaloacetate <=> ADP + Phosphoenolpyruvate + CO2 (R00341, EC 4.1.1.49). Catalysed by phosphoenolpyruvate carboxykinase (ATP): A6A11_00215.
  (S)-Malate <=> Pyruvate + CO2. (S)-Malate + NADP+ <=> Pyruvate + CO2 + NADPH + H+ (R00216, EC 1.1.1.40). Catalysed by malate dehydrogenase (oxaloacetate-decarboxylating)(NADP+): A6A11_02180.
  (Z)-But-2-ene-1,2,3-tricarboxylate <=> (2S,3R)-3-Hydroxybutane-1,2,3-tricarboxylate. (2S,3R)-3-Hydroxybutane-1,2,3-tricarboxylate <=> (Z)-But-2-ene-1,2,3-tricarboxylate + H2O (R04425, EC 4.2.1.99). Catalysed by aconitate hydratase 2 / 2-methylisocitrate dehydratase: A6A11_03350.
  Ethylene glycol <=> Glycolaldehyde. Ethylene glycol + NAD+ <=> Glycolaldehyde + NADH + H+ (R01781, EC 1.1.1.77). Catalysed by lactaldehyde reductase: A6A11_00765.
  Glycolate <=> Glyoxylate. Glycolate + NAD+ <=> Glyoxylate + NADH + H+ (R00717, EC 1.1.1.29). Catalysed by glycerate dehydrogenase: A6A11_06260.
  Pyruvate <=> Phosphoenolpyruvate. ATP + Pyruvate <=> ADP + Phosphoenolpyruvate (R00200, EC 2.7.1.40). Catalysed by pyruvate kinase: A6A11_05920.
  Pyruvate <=> Acetyl-CoA. Pyruvate + CoA + NAD+ <=> Acetyl-CoA + CO2 + NADH + H+ (R00209, EC 1.2.1.104). Catalysed by pyruvate dehydrogenase E1 component: A6A11_04915; dihydrolipoyl dehydrogenase: A6A11_04925; pyruvate dehydrogenase E2 component (dihydrolipoyllysine-residue acetyltransferase): aceF (A6A11_04920).
  Pyruvate <=> Acetyl-CoA. Acetyl-CoA + Formate <=> CoA + Pyruvate (R00212, EC 2.3.1.54). Catalysed by formate C-acetyltransferase: A6A11_07110.
  2-Oxoglutarate <=> Succinyl-CoA. 2-Oxoglutarate + CoA + NAD+ <=> Succinyl-CoA + CO2 + NADH + H+ (R08549, EC 1.2.1.105). Catalysed by 2-oxoglutarate dehydrogenase E1 component: A6A11_06405; dihydrolipoyl dehydrogenase: A6A11_04925; 2-oxoglutarate dehydrogenase E2 component (dihydrolipoamide succinyltransferase): A6A11_06400.
  L-Glutamate <=> L-Glutamyl-tRNA(Glu). tRNA(Glu) + L-Glutamate + ATP <=> L-Glutamyl-tRNA(Glu) + Diphosphate + AMP (R05578, EC 6.1.1.17). Catalysed by glutamyl-tRNA synthetase: A6A11_02095.
  L-Glutamyl-tRNA(Glu) <=> (S)-4-Amino-5-oxopentanoate. L-Glutamyl-tRNA(Glu) + NADPH + H+ <=> (S)-4-Amino-5-oxopentanoate + tRNA(Glu) + NADP+ (R04109, EC 1.2.1.70). Catalysed by glutamyl-tRNA reductase: A6A11_02705.
  (S)-4-Amino-5-oxopentanoate <=> 5-Aminolevulinate. 5-Aminolevulinate <=> (S)-4-Amino-5-oxopentanoate (R02272, EC 5.4.3.8). Catalysed by glutamate-1-semialdehyde 2,1-aminomutase: A6A11_06530.
  5-Aminolevulinate <=> Porphobilinogen. 2 5-Aminolevulinate <=> Porphobilinogen + 2 H2O (R00036, EC 4.2.1.24). Catalysed by porphobilinogen synthase: A6A11_01765.
  Porphobilinogen <=> Hydroxymethylbilane. 4 Porphobilinogen + H2O <=> Hydroxymethylbilane + 4 Ammonia (R00084, EC 2.5.1.61). Catalysed by hydroxymethylbilane synthase: A6A11_00460.
  Hydroxymethylbilane <=> Uroporphyrinogen III. Hydroxymethylbilane <=> Uroporphyrinogen III + H2O (R03165, EC 4.2.1.75). Catalysed by uroporphyrinogen-III synthase: A6A11_00465.
  Uroporphyrinogen III <=> Precorrin 2. 2 S-Adenosyl-L-methionine + Uroporphyrinogen III <=> 2 S-Adenosyl-L-homocysteine + Precorrin 2 (R03194, EC 2.1.1.107). Catalysed by uroporphyrin-III C-methyltransferase: A6A11_00470.
  3-Phospho-D-glycerate <=> 3-Phosphonooxypyruvate. 3-Phospho-D-glycerate + NAD+ <=> 3-Phosphonooxypyruvate + NADH + H+ (R01513, EC 1.1.1.95). Catalysed by D-3-phosphoglycerate dehydrogenase / 2-oxoglutarate reductase: A6A11_08365.
  Glycerone phosphate <=> Methylglyoxal. Glycerone phosphate <=> Methylglyoxal + Orthophosphate (R01016, EC 4.2.3.3). Catalysed by methylglyoxal synthase: A6A11_04415.
  D-Ribose 5-phosphate <=> 5-Phospho-alpha-D-ribose 1-diphosphate. ATP + D-Ribose 5-phosphate <=> AMP + 5-Phospho-alpha-D-ribose 1-diphosphate (R01049, EC 2.7.6.1). Catalysed by ribose-phosphate pyrophosphokinase: A6A11_04600.
  Glutaconyl-1-CoA <=> Crotonoyl-CoA. Glutaconyl-1-CoA <=> Crotonoyl-CoA + CO2 (R03028, EC 1.3.8.6, 7.2.4.5). Catalysed by carboxybiotin decarboxylase: A6A11_09680.
  L-Serine <=> O-Acetyl-L-serine. L-Serine + Acetyl-CoA <=> O-Acetyl-L-serine + CoA (R00586, EC 2.3.1.30). Catalysed by serine O-acetyltransferase: A6A11_09515.
  Hydrogen sulfide + O-Acetyl-L-serine <=> Acetate + L-Cysteine. O-Acetyl-L-serine + Hydrogen sulfide <=> L-Cysteine + Acetate (R00897, EC 2.5.1.47). Catalysed by cysteine synthase: A6A11_09210.
  L-Serine <=> 5,10-Methylenetetrahydromethanopterin. L-Serine + 5,6,7,8-Tetrahydromethanopterin <=> 5,10-Methylenetetrahydromethanopterin + Glycine + H2O (R09099, EC 2.1.2.1). Catalysed by glycine hydroxymethyltransferase: glyA.
  2-Phospho-D-glycerate <=> 3-Phospho-D-glycerate (R01518, EC 5.4.2.11). Catalysed by 2,3-bisphosphoglycerate-dependent phosphoglycerate mutase: gpmA (A6A11_00365).
  alpha-D-Glucose 6-phosphate <=> beta-D-Fructose 6-phosphate (R02740, EC 5.3.1.9). Catalysed by glucose-6-phosphate isomerase: A6A11_06225.
  4-Hydroxybenzoate <=> Phenol. 4-Hydroxybenzoate <=> Phenol + CO2 (R01238, EC 4.1.1.61). Catalysed by flavin prenyltransferase: A6A11_05815.
  Formate <=> CO2. Formate + NAD+ <=> H+ + CO2 + NADH (R00519, EC 1.17.1.9). Catalysed by formate dehydrogenase major subunit: A6A11_06065; formate dehydrogenase iron-sulfur subunit: A6A11_06060; formate dehydrogenase subunit gamma: A6A11_06055.
  S-(Hydroxymethyl)glutathione <=> S-Formylglutathione. S-(Hydroxymethyl)glutathione + NAD+ <=> S-Formylglutathione + NADH + H+ (R06983, EC 1.1.1.284). Catalysed by S-(hydroxymethyl)glutathione dehydrogenase / alcohol dehydrogenase: A6A11_06180.
  S-Formylglutathione <=> Formate. S-Formylglutathione + H2O <=> Formate + Glutathione (R00527, EC 3.1.2.12). Catalysed by S-formylglutathione hydrolase: A6A11_06185.
  D-Gluconic acid <=> 6-Phospho-D-gluconate. ATP + D-Gluconic acid <=> ADP + 6-Phospho-D-gluconate (R01737, EC 2.7.1.12). Catalysed by gluconokinase: idnK (A6A11_02200).
  L-Aspartate 4-semialdehyde <=> (2S,4S)-4-Hydroxy-2,3,4,5-tetrahydrodipicolinate. L-Aspartate 4-semialdehyde + Pyruvate <=> (2S,4S)-4-Hydroxy-2,3,4,5-tetrahydrodipicolinate + H2O (R10147, EC 4.3.3.7). Catalysed by 4-hydroxy-tetrahydrodipicolinate synthase: A6A11_03470.
  L-2,4-Diaminobutanoate <=> 1,3-Diaminopropane. L-2,4-Diaminobutanoate <=> 1,3-Diaminopropane + CO2 (R07650, EC 4.1.1.86). Catalysed by L-2,4-diaminobutyrate decarboxylase: A6A11_02460.
  Ammonia <=> L-Glutamine. ATP + L-Glutamate + Ammonia <=> ADP + Orthophosphate + L-Glutamine (R00253, EC 6.3.1.2). Catalysed by glutamine synthetase: A6A11_02680.
  3'-Phosphoadenylyl sulfate <=> Adenylyl sulfate. 3'-Phosphoadenylyl sulfate + H2O <=> Adenylyl sulfate + Orthophosphate (R00508, EC 3.1.3.7). Catalysed by 3'(2'), 5'-bisphosphate nucleotidase: A6A11_08830.
  Thiosulfate <=> Sulfite. Thiosulfate + Cyanide ion <=> Sulfite + Thiocyanate (R01931, EC 2.8.1.1). Catalysed by thiosulfate sulfurtransferase: A6A11_01190.
  D-Glucose 1-phosphate <=> UDP-glucose. UTP + D-Glucose 1-phosphate <=> Diphosphate + UDP-glucose (R00289, EC 2.7.7.9). Catalysed by UTP--glucose-1-phosphate uridylyltransferase: A6A11_09540.
  O-Phospho-L-serine <=> L-Serine. O-Phospho-L-serine + H2O <=> L-Serine + Orthophosphate (R00582, EC 3.1.3.3). Catalysed by phosphoserine phosphatase: A6A11_00995.
  Ethanol <=> Acetaldehyde. Ethanol + NAD+ <=> Acetaldehyde + NADH + H+ (R00754, EC 1.1.1.1). Catalysed by S-(hydroxymethyl)glutathione dehydrogenase / alcohol dehydrogenase: A6A11_06180.
  D-Fructose 1-phosphate <=> Glycerone phosphate. D-Fructose 1-phosphate <=> Glycerone phosphate + D-Glyceraldehyde (R02568, EC 4.1.2.13). Catalysed by fructose-bisphosphate aldolase, class II: A6A11_00520.
  alpha-D-Glucose <=> beta-D-Glucose (R01602, EC 5.1.3.3). Catalysed by aldose 1-epimerase: A6A11_03250.
  D-Glucono-1,5-lactone <=> D-Gluconic acid. D-Glucono-1,5-lactone + H2O <=> D-Gluconic acid (R01519, EC 3.1.1.17). Catalysed by gluconolactonase: A6A11_09035.
  myo-Inositol <=> 2,4,6/3,5-Pentahydroxycyclohexanone. myo-Inositol + NAD+ <=> 2,4,6/3,5-Pentahydroxycyclohexanone + NADH + H+ (R01183, EC 1.1.1.18). Catalysed by myo-inositol 2-dehydrogenase / D-chiro-inositol 1-dehydrogenase: A6A11_03105.
  2,4,6/3,5-Pentahydroxycyclohexanone <=> 3D-3,5/4-Trihydroxycyclohexane-1,2-dione. 2,4,6/3,5-Pentahydroxycyclohexanone <=> 3D-3,5/4-Trihydroxycyclohexane-1,2-dione + H2O (R02782, EC 4.2.1.44). Catalysed by inosose dehydratase: A6A11_03100.
  3D-3,5/4-Trihydroxycyclohexane-1,2-dione <=> 5-Deoxy-D-glucuronate. 3D-3,5/4-Trihydroxycyclohexane-1,2-dione + H2O <=> 5-Deoxy-D-glucuronate (R08603, EC 3.7.1.22). Catalysed by 3D-(3,5/4)-trihydroxycyclohexane-1,2-dione acylhydrolase (decyclizing): A6A11_03095.
  5-Deoxy-D-glucuronate <=> 2-Deoxy-5-keto-D-gluconic acid (R08503, EC 5.3.1.30). Catalysed by 5-deoxy-glucuronate isomerase: A6A11_03065.
  2-Deoxy-5-keto-D-gluconic acid <=> 2-Deoxy-5-keto-D-gluconic acid 6-phosphate. 2-Deoxy-5-keto-D-gluconic acid + ATP <=> 2-Deoxy-5-keto-D-gluconic acid 6-phosphate + ADP (R05661, EC 2.7.1.92). Catalysed by 5-dehydro-2-deoxygluconokinase: A6A11_03055.
  Benzoyl phosphate <=> Benzoate. Benzoyl phosphate + H2O <=> Benzoate + Orthophosphate (R01421, EC 3.6.1.7). Catalysed by acylphosphatase: A6A11_04425.
  L-Homoserine <=> O-Phospho-L-homoserine. ATP + L-Homoserine <=> ADP + O-Phospho-L-homoserine (R01771, EC 2.7.1.39). Catalysed by homoserine kinase: A6A11_06810.
  O-Phospho-L-homoserine <=> L-Threonine. O-Phospho-L-homoserine + H2O <=> L-Threonine + Orthophosphate (R01466, EC 4.2.3.1). Catalysed by threonine synthase: A6A11_06805.
  L-Homoserine <=> L-Aspartate 4-semialdehyde. L-Homoserine + NAD+ <=> L-Aspartate 4-semialdehyde + NADH + H+ (R01773, EC 1.1.1.3). Catalysed by bifunctional aspartokinase / homoserine dehydrogenase 1: A6A11_06815.
  L-Homoserine <=> L-Aspartate 4-semialdehyde. L-Homoserine + NADP+ <=> L-Aspartate 4-semialdehyde + NADPH + H+ (R01775, EC 1.1.1.3). Catalysed by bifunctional aspartokinase / homoserine dehydrogenase 1: A6A11_06815.
  L-Homoserine <=> O-Succinyl-L-homoserine. Succinyl-CoA + L-Homoserine <=> CoA + O-Succinyl-L-homoserine (R01777, EC 2.3.1.46). Catalysed by homoserine O-acetyltransferase/O-succinyltransferase: A6A11_06770.
  Trimethylamine N-oxide <=> Trimethylamine. Trimethylamine + 2 Ferricytochrome c + H2O <=> Trimethylamine N-oxide + 2 Ferrocytochrome c + 2 H+ (R02560, EC 1.7.2.3). Catalysed by trimethylamine-N-oxide reductase (cytochrome c): A6A11_00060; trimethylamine-N-oxide reductase (cytochrome c): A6A11_05300.
  epsilon-Caprolactone <=> 6-Hydroxyhexanoic acid. epsilon-Caprolactone + H2O <=> 6-Hydroxyhexanoic acid (R03751, EC 3.1.1.17). Catalysed by gluconolactonase: A6A11_09035.
  N-Succinyl-LL-2,6-diaminoheptanedioate <=> LL-2,6-Diaminoheptanedioate. N-Succinyl-LL-2,6-diaminoheptanedioate + H2O <=> Succinate + LL-2,6-Diaminoheptanedioate (R02734, EC 3.5.1.18). Catalysed by succinyl-diaminopimelate desuccinylase: A6A11_06795.
  LL-2,6-Diaminoheptanedioate <=> meso-2,6-Diaminoheptanedioate (R02735, EC 5.1.1.7). Catalysed by diaminopimelate epimerase: A6A11_08715.
  meso-2,6-Diaminoheptanedioate <=> L-Lysine. meso-2,6-Diaminoheptanedioate <=> L-Lysine + CO2 (R00451, EC 4.1.1.20). Catalysed by diaminopimelate decarboxylase: A6A11_00235.
  L-Fucose <=> L-Fuculose (R03163, EC 5.3.1.25, 5.3.1.3). Catalysed by L-fucose/D-arabinose isomerase: A6A11_00730.
  L-Fuculose <=> L-Fuculose 1-phosphate. ATP + L-Fuculose <=> ADP + L-Fuculose 1-phosphate (R03241, EC 2.7.1.51). Catalysed by L-fuculokinase: A6A11_00735.
  L-Fuculose 1-phosphate <=> (S)-Lactaldehyde + Glycerone phosphate. L-Fuculose 1-phosphate <=> Glycerone phosphate + (S)-Lactaldehyde (R02262, EC 4.1.2.17). Catalysed by L-fuculose-phosphate aldolase: A6A11_00745.
  O-Phospho-L-serine <=> 3-Phosphonooxypyruvate. O-Phospho-L-serine + 2-Oxoglutarate <=> 3-Phosphonooxypyruvate + L-Glutamate (R04173, EC 2.6.1.52). Catalysed by phosphoserine aminotransferase: A6A11_02840.
  2,3,4,5-Tetrahydrodipicolinate <=> (2S,4S)-4-Hydroxy-2,3,4,5-tetrahydrodipicolinate. 2,3,4,5-Tetrahydrodipicolinate + NAD+ + H2O <=> (2S,4S)-4-Hydroxy-2,3,4,5-tetrahydrodipicolinate + NADH + H+ (R04198, EC 1.17.1.8). Catalysed by 4-hydroxy-tetrahydrodipicolinate reductase: A6A11_03945.
  2,3,4,5-Tetrahydrodipicolinate <=> (2S,4S)-4-Hydroxy-2,3,4,5-tetrahydrodipicolinate. 2,3,4,5-Tetrahydrodipicolinate + NADP+ + H2O <=> (2S,4S)-4-Hydroxy-2,3,4,5-tetrahydrodipicolinate + NADPH + H+ (R04199, EC 1.17.1.8). Catalysed by 4-hydroxy-tetrahydrodipicolinate reductase: A6A11_03945.
  2,3,4,5-Tetrahydrodipicolinate <=> N-Succinyl-2-L-amino-6-oxoheptanedioate. Succinyl-CoA + 2,3,4,5-Tetrahydrodipicolinate + H2O <=> CoA + N-Succinyl-2-L-amino-6-oxoheptanedioate (R04365, EC 2.3.1.117). Catalysed by 2,3,4,5-tetrahydropyridine-2,6-dicarboxylate N-succinyltransferase: A6A11_06110.
  trans-3-Chloro-2-propene-1-ol <=> trans-3-Chloroallyl aldehyde. trans-3-Chloro-2-propene-1-ol + NAD+ <=> trans-3-Chloroallyl aldehyde + NADH + H+ (R05233, EC 1.1.1.1). Catalysed by S-(hydroxymethyl)glutathione dehydrogenase / alcohol dehydrogenase: A6A11_06180.
  cis-3-Chloro-2-propene-1-ol <=> cis-3-Chloroallyl aldehyde. cis-3-Chloro-2-propene-1-ol + NAD+ <=> cis-3-Chloroallyl aldehyde + NADH + H+ (R05234, EC 1.1.1.1). Catalysed by S-(hydroxymethyl)glutathione dehydrogenase / alcohol dehydrogenase: A6A11_06180.
  1-Hydroxymethylnaphthalene <=> 1-Naphthaldehyde. 1-Hydroxymethylnaphthalene + NAD+ <=> 1-Naphthaldehyde + NADH + H+ (R06917, EC 1.1.1.1). Catalysed by S-(hydroxymethyl)glutathione dehydrogenase / alcohol dehydrogenase: A6A11_06180.
  (2-Naphthyl)methanol <=> 2-Naphthaldehyde. (2-Naphthyl)methanol + NAD+ <=> 2-Naphthaldehyde + NADH + H+ (R06927, EC 1.1.1.1). Catalysed by S-(hydroxymethyl)glutathione dehydrogenase / alcohol dehydrogenase: A6A11_06180.
  Trinitrotoluene <=> 4-Hydroxylamino-2,6-dinitrotoluene. Trinitrotoluene + 2 NADPH + 2 H+ <=> 4-Hydroxylamino-2,6-dinitrotoluene + 2 NADP+ + H2O (R08014, EC 1.-.-.-). Catalysed by nitroreductase / dihydropteridine reductase: A6A11_05440.
  Trinitrotoluene <=> 4-Hydroxylamino-2,6-dinitrotoluene. Trinitrotoluene + 2 NADH + 2 H+ <=> 4-Hydroxylamino-2,6-dinitrotoluene + 2 NAD+ + H2O (R08017, EC 1.-.-.-). Catalysed by nitroreductase / dihydropteridine reductase: A6A11_05440.
  Trinitrotoluene <=> 2-Hydroxylamino-4,6-dinitrotoluene. Trinitrotoluene + 2 NADH + 2 H+ <=> 2-Hydroxylamino-4,6-dinitrotoluene + 2 NAD+ + H2O (R08042, EC 1.-.-.-). Catalysed by nitroreductase / dihydropteridine reductase: A6A11_05440.
  1D-chiro-Inositol <=> 1-Keto-D-chiro-inositol. 1D-chiro-Inositol + NAD+ <=> 1-Keto-D-chiro-inositol + NADH + H+ (R09951, EC 1.1.1.369). Catalysed by myo-inositol 2-dehydrogenase / D-chiro-inositol 1-dehydrogenase: A6A11_03105.

Other genes on the map:
  A6A11_00740: fucose isomerase [K02431; EC 5.1.3.29]
  A6A11_00065: nitrate reductase [K03532]
  A6A11_00055: molecular chaperone TorD [K03533]
  A6A11_07710: ferredoxin, 2Fe-2S type, ISC system [K04755]
  A6A11_05295: nitrate reductase [K07821]

The pathway described above: Microbial metabolism in diverse environments - Bisgaardia hudsonensis
KEGG pathway bhud01120
Class: Pathway map

Modules complete in this genome:
  Pentose phosphate pathway (Pentose phosphate cycle) (M00004)
  Pentose phosphate pathway, oxidative phase, glucose-6P => ribulose-5P (M00006)
  Pentose phosphate pathway, non-oxidative phase, fructose-6P => ribose-5P (M00007)
  Ascorbate degradation, ascorbate => D-xylulose-5P (M00550)
  Phosphate acetyltransferase-acetate kinase pathway, acetyl-CoA => acetate (M00579)
